One subsystem of The Consensus Genome-Scale Metabolic Model of Yeast (hongzhonglu/AlphaGEM), a genome-scale metabolic model of Saccharomyces cerevisiae S288C: 78 reactions.

reaction | equation | compartment | EC | gene rule | PMID
laurate transport, ER membrane-lipid particle | laurate [endoplasmic reticulum membrane] <=> laurate [lipid particle] | several | - | - | -
myristate transport, ER membrane-lipid particle | myristate [endoplasmic reticulum membrane] <=> myristate [lipid particle] | several | - | - | -
lignoceric acid transport, ER membrane-lipid particle | lignoceric acid [endoplasmic reticulum membrane] <=> lignoceric acid [lipid particle] | several | - | - | -
cerotic acid transport, ER membrane-lipid particle | cerotic acid [endoplasmic reticulum membrane] <=> cerotic acid [lipid particle] | several | - | - | -
TAG (1-16:0, 2-16:1, 3-16:0) transport, ER membrane-lipid particle | triglyceride (1-16:0, 2-16:1, 3-16:0) [endoplasmic reticulum membrane] <=> triglyceride (1-16:0, 2-16:1, 3-16:0) [lipid particle] | several | - | - | -
TAG (1-16:0, 2-16:1, 3-16:1) transport, ER membrane-lipid particle | triglyceride (1-16:0, 2-16:1, 3-16:1) [endoplasmic reticulum membrane] <=> triglyceride (1-16:0, 2-16:1, 3-16:1) [lipid particle] | several | - | - | -
TAG (1-16:0, 2-16:1, 3-18:0) transport, ER membrane-lipid particle | triglyceride (1-16:0, 2-16:1, 3-18:0) [endoplasmic reticulum membrane] <=> triglyceride (1-16:0, 2-16:1, 3-18:0) [lipid particle] | several | - | - | -
TAG (1-16:0, 2-16:1, 3-18:1) transport, ER membrane-lipid particle | triglyceride (1-16:0, 2-16:1, 3-18:1) [endoplasmic reticulum membrane] <=> triglyceride (1-16:0, 2-16:1, 3-18:1) [lipid particle] | several | - | - | -
TAG (1-16:1, 2-16:1, 3-16:0) transport, ER membrane-lipid particle | triglyceride (1-16:1, 2-16:1, 3-16:0) [endoplasmic reticulum membrane] <=> triglyceride (1-16:1, 2-16:1, 3-16:0) [lipid particle] | several | - | - | -
TAG (1-16:1, 2-16:1, 3-16:1) transport, ER membrane-lipid particle | triglyceride (1-16:1, 2-16:1, 3-16:1) [endoplasmic reticulum membrane] <=> triglyceride (1-16:1, 2-16:1, 3-16:1) [lipid particle] | several | - | - | -
TAG (1-16:1, 2-16:1, 3-18:0) transport, ER membrane-lipid particle | triglyceride (1-16:1, 2-16:1, 3-18:0) [endoplasmic reticulum membrane] <=> triglyceride (1-16:1, 2-16:1, 3-18:0) [lipid particle] | several | - | - | -
TAG (1-16:1, 2-16:1, 3-18:1) transport, ER membrane-lipid particle | triglyceride (1-16:1, 2-16:1, 3-18:1) [endoplasmic reticulum membrane] <=> triglyceride (1-16:1, 2-16:1, 3-18:1) [lipid particle] | several | - | - | -
TAG (1-18:0, 2-16:1, 3-16:0) transport, ER membrane-lipid particle | triglyceride (1-18:0, 2-16:1, 3-16:0) [endoplasmic reticulum membrane] <=> triglyceride (1-18:0, 2-16:1, 3-16:0) [lipid particle] | several | - | - | -
TAG (1-18:0, 2-16:1, 3-16:1) transport, ER membrane-lipid particle | triglyceride (1-18:0, 2-16:1, 3-16:1) [endoplasmic reticulum membrane] <=> triglyceride (1-18:0, 2-16:1, 3-16:1) [lipid particle] | several | - | - | -
TAG (1-18:0, 2-16:1, 3-18:0) transport, ER membrane-lipid particle | triglyceride (1-18:0, 2-16:1, 3-18:0) [endoplasmic reticulum membrane] <=> triglyceride (1-18:0, 2-16:1, 3-18:0) [lipid particle] | several | - | - | -
TAG (1-18:0, 2-16:1, 3-18:1) transport, ER membrane-lipid particle | triglyceride (1-18:0, 2-16:1, 3-18:1) [endoplasmic reticulum membrane] <=> triglyceride (1-18:0, 2-16:1, 3-18:1) [lipid particle] | several | - | - | -
TAG (1-18:1, 2-16:1, 3-16:0) transport, ER membrane-lipid particle | triglyceride (1-18:1, 2-16:1, 3-16:0) [endoplasmic reticulum membrane] <=> triglyceride (1-18:1, 2-16:1, 3-16:0) [lipid particle] | several | - | - | -
TAG (1-18:1, 2-16:1, 3-16:1) transport, ER membrane-lipid particle | triglyceride (1-18:1, 2-16:1, 3-16:1) [endoplasmic reticulum membrane] <=> triglyceride (1-18:1, 2-16:1, 3-16:1) [lipid particle] | several | - | - | -
TAG (1-18:1, 2-16:1, 3-18:0) transport, ER membrane-lipid particle | triglyceride (1-18:1, 2-16:1, 3-18:0) [endoplasmic reticulum membrane] <=> triglyceride (1-18:1, 2-16:1, 3-18:0) [lipid particle] | several | - | - | -
TAG (1-18:1, 2-16:1, 3-18:1) transport, ER membrane-lipid particle | triglyceride (1-18:1, 2-16:1, 3-18:1) [endoplasmic reticulum membrane] <=> triglyceride (1-18:1, 2-16:1, 3-18:1) [lipid particle] | several | - | - | -
TAG (1-16:0, 2-18:1, 3-16:0) transport, ER membrane-lipid particle | triglyceride (1-16:0, 2-18:1, 3-16:0) [endoplasmic reticulum membrane] <=> triglyceride (1-16:0, 2-18:1, 3-16:0) [lipid particle] | several | - | - | -
TAG (1-16:0, 2-18:1, 3-16:1) transport, ER membrane-lipid particle | triglyceride (1-16:0, 2-18:1, 3-16:1) [endoplasmic reticulum membrane] <=> triglyceride (1-16:0, 2-18:1, 3-16:1) [lipid particle] | several | - | - | -
TAG (1-16:0, 2-18:1, 3-18:0) transport, ER membrane-lipid particle | triglyceride (1-16:0, 2-18:1, 3-18:0) [endoplasmic reticulum membrane] <=> triglyceride (1-16:0, 2-18:1, 3-18:0) [lipid particle] | several | - | - | -
TAG (1-16:0, 2-18:1, 3-18:1) transport, ER membrane-lipid particle | triglyceride (1-16:0, 2-18:1, 3-18:1) [endoplasmic reticulum membrane] <=> triglyceride (1-16:0, 2-18:1, 3-18:1) [lipid particle] | several | - | - | -
TAG (1-16:1, 2-18:1, 3-16:0) transport, ER membrane-lipid particle | triglyceride (1-16:1, 2-18:1, 3-16:0) [endoplasmic reticulum membrane] <=> triglyceride (1-16:1, 2-18:1, 3-16:0) [lipid particle] | several | - | - | -
TAG (1-16:1, 2-18:1, 3-16:1) transport, ER membrane-lipid particle | triglyceride (1-16:1, 2-18:1, 3-16:1) [endoplasmic reticulum membrane] <=> triglyceride (1-16:1, 2-18:1, 3-16:1) [lipid particle] | several | - | - | -
TAG (1-16:1, 2-18:1, 3-18:0) transport, ER membrane-lipid particle | triglyceride (1-16:1, 2-18:1, 3-18:0) [endoplasmic reticulum membrane] <=> triglyceride (1-16:1, 2-18:1, 3-18:0) [lipid particle] | several | - | - | -
TAG (1-16:1, 2-18:1, 3-18:1) transport, ER membrane-lipid particle | triglyceride (1-16:1, 2-18:1, 3-18:1) [endoplasmic reticulum membrane] <=> triglyceride (1-16:1, 2-18:1, 3-18:1) [lipid particle] | several | - | - | -
TAG (1-18:0, 2-18:1, 3-16:0) transport, ER membrane-lipid particle | triglyceride (1-18:0, 2-18:1, 3-16:0) [endoplasmic reticulum membrane] <=> triglyceride (1-18:0, 2-18:1, 3-16:0) [lipid particle] | several | - | - | -
TAG (1-18:0, 2-18:1, 3-16:1) transport, ER membrane-lipid particle | triglyceride (1-18:0, 2-18:1, 3-16:1) [endoplasmic reticulum membrane] <=> triglyceride (1-18:0, 2-18:1, 3-16:1) [lipid particle] | several | - | - | -
TAG (1-18:0, 2-18:1, 3-18:0) transport, ER membrane-lipid particle | triglyceride (1-18:0, 2-18:1, 3-18:0) [endoplasmic reticulum membrane] <=> triglyceride (1-18:0, 2-18:1, 3-18:0) [lipid particle] | several | - | - | -
TAG (1-18:0, 2-18:1, 3-18:1) transport, ER membrane-lipid particle | triglyceride (1-18:0, 2-18:1, 3-18:1) [endoplasmic reticulum membrane] <=> triglyceride (1-18:0, 2-18:1, 3-18:1) [lipid particle] | several | - | - | -
TAG (1-18:1, 2-18:1, 3-16:0) transport, ER membrane-lipid particle | triglyceride (1-18:1, 2-18:1, 3-16:0) [endoplasmic reticulum membrane] <=> triglyceride (1-18:1, 2-18:1, 3-16:0) [lipid particle] | several | - | - | -
TAG (1-18:1, 2-18:1, 3-16:1) transport, ER membrane-lipid particle | triglyceride (1-18:1, 2-18:1, 3-16:1) [endoplasmic reticulum membrane] <=> triglyceride (1-18:1, 2-18:1, 3-16:1) [lipid particle] | several | - | - | -
TAG (1-18:1, 2-18:1, 3-18:0) transport, ER membrane-lipid particle | triglyceride (1-18:1, 2-18:1, 3-18:0) [endoplasmic reticulum membrane] <=> triglyceride (1-18:1, 2-18:1, 3-18:0) [lipid particle] | several | - | - | -
TAG (1-18:1, 2-18:1, 3-18:1) transport, ER membrane-lipid particle | triglyceride (1-18:1, 2-18:1, 3-18:1) [endoplasmic reticulum membrane] <=> triglyceride (1-18:1, 2-18:1, 3-18:1) [lipid particle] | several | - | - | -
episterol transport, ER membrane-lipid particle | episterol [endoplasmic reticulum membrane] <=> episterol [lipid particle] | several | - | - | -
fecosterol transport, ER membrane-lipid particle | fecosterol [endoplasmic reticulum membrane] <=> fecosterol [lipid particle] | several | - | - | -
lanosterol transport, ER membrane-lipid particle | lanosterol [endoplasmic reticulum membrane] <=> lanosterol [lipid particle] | several | - | - | -
zymosterol transport, ER membrane-lipid particle | zymosterol [endoplasmic reticulum membrane] <=> zymosterol [lipid particle] | several | - | - | -
ergosteryl palmitoleate transport, ER membrane-lipid particle | ergosteryl palmitoleate [endoplasmic reticulum membrane] <=> ergosteryl palmitoleate [lipid particle] | several | - | - | -
ergosteryl oleate transport, ER membrane-lipid particle | ergosteryl oleate [endoplasmic reticulum membrane] <=> ergosteryl oleate [lipid particle] | several | - | - | -
episteryl palmitoleate transport, ER membrane-lipid particle | episteryl palmitoleate [endoplasmic reticulum membrane] <=> episteryl palmitoleate [lipid particle] | several | - | - | -
episteryl oleate transport, ER membrane-lipid particle | episteryl oleate [endoplasmic reticulum membrane] <=> episteryl oleate [lipid particle] | several | - | - | -
fecosteryl palmitoleate transport, ER membrane-lipid particle | fecosteryl palmitoleate [endoplasmic reticulum membrane] <=> fecosteryl palmitoleate [lipid particle] | several | - | - | -
fecosteryl oleate transport, ER membrane-lipid particle | fecosteryl oleate [endoplasmic reticulum membrane] <=> fecosteryl oleate [lipid particle] | several | - | - | -
lanosteryl palmitoleate transport, ER membrane-lipid particle | lanosteryl palmitoleate [endoplasmic reticulum membrane] <=> lanosteryl palmitoleate [lipid particle] | several | - | - | -
lanosteryl oleate transport, ER membrane-lipid particle | lanosteryl oleate [endoplasmic reticulum membrane] <=> lanosteryl oleate [lipid particle] | several | - | - | -
zymosteryl palmitoleate transport, ER membrane-lipid particle | zymosteryl palmitoleate [endoplasmic reticulum membrane] <=> zymosteryl palmitoleate [lipid particle] | several | - | - | -
zymosteryl oleate transport, ER membrane-lipid particle | zymosteryl oleate [endoplasmic reticulum membrane] <=> zymosteryl oleate [lipid particle] | several | - | - | -
phosphatidylcholine (1-16:0, 2-16:1) transport, ER membrane-lipid particle | phosphatidylcholine (1-16:0, 2-16:1) [endoplasmic reticulum membrane] <=> phosphatidylcholine (1-16:0, 2-16:1) [lipid particle] | several | - | - | -
phosphatidylcholine (1-16:1, 2-16:1) transport, ER membrane-lipid particle | phosphatidylcholine (1-16:1, 2-16:1) [endoplasmic reticulum membrane] <=> phosphatidylcholine (1-16:1, 2-16:1) [lipid particle] | several | - | - | -
phosphatidylcholine (1-18:0, 2-16:1) transport, ER membrane-lipid particle | phosphatidylcholine (1-18:0, 2-16:1) [endoplasmic reticulum membrane] <=> phosphatidylcholine (1-18:0, 2-16:1) [lipid particle] | several | - | - | -
phosphatidylcholine (1-18:1, 2-16:1) transport, ER membrane-lipid particle | phosphatidylcholine (1-18:1, 2-16:1) [endoplasmic reticulum membrane] <=> phosphatidylcholine (1-18:1, 2-16:1) [lipid particle] | several | - | - | -
phosphatidylcholine (1-16:0, 2-18:1) transport, ER membrane-lipid particle | phosphatidylcholine (1-16:0, 2-18:1) [endoplasmic reticulum membrane] <=> phosphatidylcholine (1-16:0, 2-18:1) [lipid particle] | several | - | - | -
phosphatidylcholine (1-16:1, 2-18:1) transport, ER membrane-lipid particle | phosphatidylcholine (1-16:1, 2-18:1) [endoplasmic reticulum membrane] <=> phosphatidylcholine (1-16:1, 2-18:1) [lipid particle] | several | - | - | -
phosphatidylcholine (1-18:0, 2-18:1) transport, ER membrane-lipid particle | phosphatidylcholine (1-18:0, 2-18:1) [endoplasmic reticulum membrane] <=> phosphatidylcholine (1-18:0, 2-18:1) [lipid particle] | several | - | - | -
phosphatidylcholine (1-18:1, 2-18:1) transport, ER membrane-lipid particle | phosphatidylcholine (1-18:1, 2-18:1) [endoplasmic reticulum membrane] <=> phosphatidylcholine (1-18:1, 2-18:1) [lipid particle] | several | - | - | -
phosphatidylethanolamine (1-16:0, 2-16:1) transport, ER membrane-lipid particle | phosphatidylethanolamine (1-16:0, 2-16:1) [endoplasmic reticulum membrane] <=> phosphatidylethanolamine (1-16:0, 2-16:1) [lipid particle] | several | - | - | -
phosphatidylethanolamine (1-16:1, 2-16:1) transport, ER membrane-lipid particle | phosphatidylethanolamine (1-16:1, 2-16:1) [endoplasmic reticulum membrane] <=> phosphatidylethanolamine (1-16:1, 2-16:1) [lipid particle] | several | - | - | -
phosphatidylethanolamine (1-18:0, 2-16:1) transport, ER membrane-lipid particle | phosphatidylethanolamine (1-18:0, 2-16:1) [endoplasmic reticulum membrane] <=> phosphatidylethanolamine (1-18:0, 2-16:1) [lipid particle] | several | - | - | -
phosphatidylethanolamine (1-18:1, 2-16:1) transport, ER membrane-lipid particle | phosphatidylethanolamine (1-18:1, 2-16:1) [endoplasmic reticulum membrane] <=> phosphatidylethanolamine (1-18:1, 2-16:1) [lipid particle] | several | - | - | -
phosphatidylethanolamine (1-16:0, 2-18:1) transport, ER membrane-lipid particle | phosphatidylethanolamine (1-16:0, 2-18:1) [endoplasmic reticulum membrane] <=> phosphatidylethanolamine (1-16:0, 2-18:1) [lipid particle] | several | - | - | -
phosphatidylethanolamine (1-16:1, 2-18:1) transport, ER membrane-lipid particle | phosphatidylethanolamine (1-16:1, 2-18:1) [endoplasmic reticulum membrane] <=> phosphatidylethanolamine (1-16:1, 2-18:1) [lipid particle] | several | - | - | -
phosphatidylethanolamine (1-18:0, 2-18:1) transport, ER membrane-lipid particle | phosphatidylethanolamine (1-18:0, 2-18:1) [endoplasmic reticulum membrane] <=> phosphatidylethanolamine (1-18:0, 2-18:1) [lipid particle] | several | - | - | -
phosphatidylethanolamine (1-18:1, 2-18:1) transport, ER membrane-lipid particle | phosphatidylethanolamine (1-18:1, 2-18:1) [endoplasmic reticulum membrane] <=> phosphatidylethanolamine (1-18:1, 2-18:1) [lipid particle] | several | - | - | -
1-acylglycerophosphocholine (16:0) transport, ER membrane-lipid particle | 1-acylglycerophosphocholine (16:0) [endoplasmic reticulum membrane] <=> 1-acylglycerophosphocholine (16:0) [lipid particle] | several | - | - | -
1-acylglycerophosphocholine (16:1) transport, ER membrane-lipid particle | 1-acylglycerophosphocholine (16:1) [endoplasmic reticulum membrane] <=> 1-acylglycerophosphocholine (16:1) [lipid particle] | several | - | - | -
1-acylglycerophosphocholine (18:0) transport, ER membrane-lipid particle | 1-acylglycerophosphocholine (18:0) [endoplasmic reticulum membrane] <=> 1-acylglycerophosphocholine (18:0) [lipid particle] | several | - | - | -
1-acylglycerophosphocholine (18:1) transport, ER membrane-lipid particle | 1-acylglycerophosphocholine (18:1) [endoplasmic reticulum membrane] <=> 1-acylglycerophosphocholine (18:1) [lipid particle] | several | - | - | -
1-acylglycerophosphoethanolamine (16:0) transport, ER membrane-lipid particle | 1-acylglycerophosphoethanolamine (16:0) [endoplasmic reticulum membrane] <=> 1-acylglycerophosphoethanolamine (16:0) [lipid particle] | several | - | - | -
1-acylglycerophosphoethanolamine (16:1) transport, ER membrane-lipid particle | 1-acylglycerophosphoethanolamine (16:1) [endoplasmic reticulum membrane] <=> 1-acylglycerophosphoethanolamine (16:1) [lipid particle] | several | - | - | -
1-acylglycerophosphoethanolamine (18:0) transport, ER membrane-lipid particle | 1-acylglycerophosphoethanolamine (18:0) [endoplasmic reticulum membrane] <=> 1-acylglycerophosphoethanolamine (18:0) [lipid particle] | several | - | - | -
1-acylglycerophosphoethanolamine (18:1) transport, ER membrane-lipid particle | 1-acylglycerophosphoethanolamine (18:1) [endoplasmic reticulum membrane] <=> 1-acylglycerophosphoethanolamine (18:1) [lipid particle] | several | - | - | -
phosphatidate (1-16:0, 2-18:1) transport, lipid particle-ER membrane | phosphatidate (1-16:0, 2-18:1) [lipid particle] <=> phosphatidate (1-16:0, 2-18:1) [endoplasmic reticulum membrane] | several | - | - | -
phosphatidate (1-16:1, 2-18:1) transport, lipid particle-ER membrane | phosphatidate (1-16:1, 2-18:1) [lipid particle] <=> phosphatidate (1-16:1, 2-18:1) [endoplasmic reticulum membrane] | several | - | - | -
phosphatidate (1-18:0, 2-18:1) transport, lipid particle-ER membrane | phosphatidate (1-18:0, 2-18:1) [lipid particle] <=> phosphatidate (1-18:0, 2-18:1) [endoplasmic reticulum membrane] | several | - | - | -
phosphatidate (1-18:1, 2-18:1) transport, lipid particle-ER membrane | phosphatidate (1-18:1, 2-18:1) [lipid particle] <=> phosphatidate (1-18:1, 2-18:1) [endoplasmic reticulum membrane] | several | - | - | -

Subsystem: Transport [erm, lp]